488.146 (emmamglass/PATHGENN): Glutathione metabolism
Organism: Neisseria mucosa
9 reactions and 9 genes.
The model file names no subsystems; reactions are grouped by the subsystem or pathway that their identifiers have in BiGG, VMH, KEGG or MetaCyc, so a group may be only a fragment of its pathway.
Gene identifiers with a prefix, such as nsf:FAH66_05405, appear to be sequence matches in KEGG and can belong to other species.

1. S-adenosylmethioninamine:cadaverine 3-aminopropyltransferase (rxn12049_c), EC 2.5.1.16
   Cadaverine + S-Adenosylmethioninamine ⇌ Aminopropylcadaverine + H+ + 5-Methylthioadenosine  (cytosol)
   Genes: nsf:FAH66_05405 or nfv:FAH67_02040

2. Isocitrate Dehydrogenase (Nadp+) (rxn33806_c), EC 1.1.1.42
   NADP + Isocitrate → NADPH + CO2 + 2-Oxoglutarate  (cytosol)
   Genes: nsf:FAH66_05810

3. (5-Glutamyl)-peptide:amino-acid 5-glutamyltransferase (rxn11997_c), EC 2.3.2.2
   R-S-Glutathione + H2O ⇌ R-S-Cysteinylglycine + L-Glutamate  (cytosol)
   Genes: nfv:FAH67_09485

4. Gamma-Glutamylcysteine Synthetase (rxn27893_c), EC 6.3.2.2
   ATP + L-Glutamate + L-Cysteine → ADP + Phosphate + H+ + gamma-Glutamylcysteine  (cytosol)
   Genes: nsi:A6J88_11590

5. Glutathione Synthase (rxn27892_c), EC 6.3.2.3
   gamma-Glutamylcysteine + ATP + Glycine → ADP + Phosphate + GSH + H+  (cytosol)
   Genes: nsf:FAH66_02015 or err:DVR09_09705

6. Glutathione:L-Amino-Acid 5-Glutamyltransferase (rxn05952_c), EC 2.3.2.2
   L-Amino acid + GSH ⇌ (5-L-Glutamyl)-L-amino acid + Cys-Gly  (cytosol)
   Genes: nfv:FAH67_09485

7. L-cysteinylglycine dipeptidase (rxn32991_c), EC 3.4.11.1, 3.4.11.2, 3.4.11.23
   Cys-Gly + H2O ⇌ Glycine + L-Cysteine  (cytosol)
   Genes: nsf:FAH66_06790 or nsf:FAH66_01305

8. Cytosol Aminopeptidase (rxn31689_c), EC 3.4.11.1, 3.4.11.2, 3.4.11.23
   R-S-Cysteinylglycine + H2O ⇌ R-S-Alanine + Glycine  (cytosol)
   Genes: nsf:FAH66_06790 or nsf:FAH66_01305

9. Glutathione Gamma-Glutamylaminopeptidase (rxn33431_c), EC 2.3.2.2, 3.4.19.13
   H2O + GSH ⇌ L-Glutamate + Cys-Gly  (cytosol)
   Genes: nfv:FAH67_09485